One subsystem of iMK_draft04 (jdtibochab/sensitivityAnalysis), a genome-scale metabolic model of an organism or community that the file does not name: 26 reactions and 74 genes.
The model file names no subsystems; reactions are grouped by the subsystem or pathway that their identifiers have in BiGG, VMH, KEGG or MetaCyc, so a group may be only a fragment of its pathway.

reaction | equation | compartment | EC | gene rule | PMID
Phosphoenolpyruvate carboxylase | CO2 + H2O + Phosphoenolpyruvate -> H+ + Oxaloacetate + Phosphate | mitochondria | - | CylT021528-RA or CylT021565-RA or CylT022812-RA or CylT029936-RA | -
Dihydrolipoamide dehydrogenase (E3), chloroplast | Dihydrolipoamide C8H17NOS2 + Nicotinamide adenine dinucleotide <-> H+ + Lipoamide C8H15NOS2 + Nicotinamide adenine dinucleotide - reduced | chloroplast | 1.8.1.-, 1.8.1.4 | CylT006143-RA | -
Pyruvate dehydrogenase (lipoamide), chloroplast irreversible | 2-(alpha-Hydroxyethyl)thiamine diphosphate + Lipoamide C8H15NOS2 -> S-Acetyldihydrolipoamide + Thiamine diphosphate | chloroplast | 1.2.4.1 | CylT016685-RA | -
Pyruvate dehydrogenase (dihydrolipoamide acetyltransferase), chloroplast | Acetyl-CoA + Dihydrolipoamide C8H17NOS2 <-> Coenzyme A + S-Acetyldihydrolipoamide | chloroplast | 2.3.1.12, 2.3.1.168 | CylT021302-RA | -
Pyruvate dehydrogenase (acetyl-transferring) | H+ + Pyruvate + Thiamine diphosphate -> 2-(alpha-Hydroxyethyl)thiamine diphosphate + CO2 | chloroplast | 1.2.4.1, 2.2.1.6, 4.1.1.1 | CylT016685-RA | -
Glycine cleavage complex  lipoamide   mitochondrial | Dihydrolipoamide C8H17NOS2 + Nicotinamide adenine dinucleotide <-> H+ + Lipoamide C8H15NOS2 + Nicotinamide adenine dinucleotide - reduced | mitochondria | 1.8.1.-, 1.8.1.4 | CylT004292-RA or CylT004319-RA or CylT005112-RA or CylT007133-RA or CylT007361-RA or CylT007693-RA or CylT010904-RA or CylT011304-RA or CylT013014-RA or CylT013692-RA | -
Pyruvate dehydrogenase (lipoamide), mitochondrial irreversible | 2-(alpha-Hydroxyethyl)thiamine diphosphate + Lipoamide C8H15NOS2 -> S-Acetyldihydrolipoamide + Thiamine diphosphate | mitochondria | 1.2.4.1 | CylT004048-RA or CylT005272-RA or CylT007556-RA or CylT008046-RA or CylT011061-RA or CylT011118-RA or CylT011120-RA or CylT011369-RA or CylT013692-RA or CylT029612-RA | -
Pyruvate dehydrogenase (dihydrolipoamide acetyltransferase) | Acetyl-CoA + Dihydrolipoamide C8H17NOS2 <-> Coenzyme A + S-Acetyldihydrolipoamide | mitochondria | 2.3.1.12, 2.3.1.168 | CylT007555-RA or CylT008602-RA or CylT011061-RA or CylT014509-RA | -
Pyruvate dehydrogenase (lipoamide), mitochondrial irreversible | H+ + Pyruvate + Thiamine diphosphate -> 2-(alpha-Hydroxyethyl)thiamine diphosphate + CO2 | mitochondria | 1.2.4.1, 2.2.1.6, 4.1.1.1 | CylT004214-RA or CylT004578-RA or CylT007559-RA or CylT008976-RA or CylT011060-RA or CylT013692-RA | -
Pyruvate carboxylase | ATP C10H12N5O13P3 + Bicarbonate + Pyruvate -> ADP C10H12N5O10P2 + H+ + Oxaloacetate + Phosphate | chloroplast | - | CylT007486-RA or CylT008914-RA or CylT011131-RA or CylT014530-RA | -
Acetyl-CoA carboxylase | ATP C10H12N5O13P3 + Acetyl-CoA + Bicarbonate -> ADP C10H12N5O10P2 + Malonyl CoA C24H33N7O19P3S + Phosphate | chloroplast | 6.4.1.2 | CylT005079-RA or CylT007325-RA or CylT011345-RA or CylT013199-RA | -
Alcohol dehydrogenase  reverse rxn  acetaldehyde   ethanol   mitochondrial | Acetaldehyde + H+ + Nicotinamide adenine dinucleotide - reduced -> Nicotinamide adenine dinucleotide + Ethanol | mitochondria | 1.1.1.1, 1.1.1.71 | CylT001620-RA or CylT019525-RA or CylT028960-RA | -
Alcohol dehydrogenase (ethanol, NADP), chloroplast | H+ + Nicotinamide adenine dinucleotide phosphate - reduced + Acetaldehyde -> Nicotinamide adenine dinucleotide phosphate + Ethanol | chloroplast | 1.1.1.1, 1.1.1.184, 1.1.1.2 | CylT001643-RA | -
Aldehyde dehydrogenase  acetylaldehyde  NAD   mitochondrial | Acetaldehyde + H2O + Nicotinamide adenine dinucleotide -> Acetate + 2 H+ + Nicotinamide adenine dinucleotide - reduced | mitochondria | 1.2.1.3, 1.2.1.5 | CylT004704-RA or CylT005072-RA or CylT007145-RA or CylT007315-RA or CylT007468-RA | -
Hydroxyacylglutathione hydrolase  mitochondrial | H2O + (R)-S-Lactoylglutathione -> D-Lactate + H+ + Reduced glutathione | mitochondria | 3.1.2.6 | CylT000266-RA or CylT003196-RA or CylT005060-RA or CylT007301-RA or CylT013276-RA | -
D-lactate dehydrogenase | D-Lactate + Nicotinamide adenine dinucleotide <-> H+ + Nicotinamide adenine dinucleotide - reduced + Pyruvate | mitochondria | 1.1.1.28 | CylT012242-RA | -
Pyruvate carboxylase | ATP C10H12N5O13P3 + Bicarbonate + Pyruvate -> ADP C10H12N5O10P2 + H+ + Oxaloacetate + Phosphate | mitochondria | 6.4.1.1 | CylT007486-RA or CylT008914-RA or CylT011131-RA or CylT011213-RA or CylT014530-RA | -
Lactoylglutathione lyase | Reduced glutathione + Methylglyoxal -> (R)-S-Lactoylglutathione | cytosol | 4.4.1.5 | CylT014183-RA or CylT021122-RA or CylT023581-RA or CylT025751-RA | -
Phosphotransacetylase | Acetyl-CoA + Phosphate <-> Coenzyme A + Acetyl phosphate | chloroplast | 2.3.1.8 | CylT006016-RA | -
Phosphotransacetylase, mitochondrial | Acetyl-CoA + Phosphate <-> Coenzyme A + Acetyl phosphate | mitochondria | 2.3.1.8 | CylT006016-RA | -
Acetyl-CoA synthetase | ATP C10H12N5O13P3 + Acetate + Coenzyme A -> AMP C10H12N5O7P + Acetyl-CoA + Diphosphate | cytosol | 6.2.1.1 | CylT004165-RA or CylT006238-RA | -
Acetyl-CoA C-acetyltransferase | 2 Acetyl-CoA -> Coenzyme A + Acetoacetyl-CoA | cytosol | 2.3.1.9 | CylT004896-RA or CylT007141-RA or CylT007153-RA or CylT007182-RA or CylT007773-RA or CylT007838-RA or CylT011350-RA or CylT013375-RA or CylT013488-RA | -
Alcohol dehydrogenase (ethanol, NADP) | Ethanol + Nicotinamide adenine dinucleotide phosphate -> Acetaldehyde + H+ + Nicotinamide adenine dinucleotide phosphate - reduced | cytosol | 1.1.1.2, 1.1.1.71 | CylT001620-RA or CylT028960-RA | -
Alcohol dehydrogenase  reverse rxn  acetaldehyde   ethanol | Acetaldehyde + H+ + Nicotinamide adenine dinucleotide - reduced -> Ethanol + Nicotinamide adenine dinucleotide | cytosol | 1.1.1.1, 1.1.1.71 | CylT001620-RA or CylT019525-RA or CylT028960-RA | -
Alcohol dehydrogenase (ethanol, NADP) | Acetaldehyde + H+ + Nicotinamide adenine dinucleotide phosphate - reduced -> Ethanol + Nicotinamide adenine dinucleotide phosphate | cytosol | 1.1.1.1, 1.1.1.184, 1.1.1.2 | CylT001643-RA | -
Aldehyde dehydrogenase (acetaldehyde, NAD) | Acetaldehyde + H2O + Nicotinamide adenine dinucleotide -> Acetate + 2 H+ + Nicotinamide adenine dinucleotide - reduced | cytosol | 1.2.1.3, 1.2.1.5 | CylT004704-RA or CylT005072-RA or CylT007145-RA or CylT007315-RA or CylT007468-RA | -

Genes: CylT004165-RA, CylT006238-RA, CylT007486-RA, CylT008914-RA, CylT011131-RA, CylT011213-RA, CylT014530-RA, CylT021528-RA, CylT021565-RA, CylT022812-RA, CylT029936-RA, CylT006143-RA, CylT004292-RA, CylT004319-RA, CylT005112-RA, CylT007133-RA, CylT007361-RA, CylT007693-RA, CylT010904-RA, CylT011304-RA, CylT013014-RA, CylT013692-RA, CylT016685-RA, CylT004214-RA, CylT004578-RA, CylT007559-RA, CylT008976-RA, CylT011060-RA, CylT012242-RA, CylT004048-RA, CylT005272-RA, CylT007556-RA, CylT008046-RA, CylT011061-RA, CylT011118-RA, CylT011120-RA, CylT011369-RA, CylT029612-RA, CylT007555-RA, CylT008602-RA, CylT014509-RA, CylT021302-RA, CylT001620-RA, CylT028960-RA, CylT004896-RA, CylT007141-RA, CylT007153-RA, CylT007182-RA, CylT007773-RA, CylT007838-RA, CylT011350-RA, CylT013375-RA, CylT013488-RA, CylT005079-RA, CylT007325-RA, CylT011345-RA, CylT013199-RA, CylT019525-RA, CylT001643-RA, CylT004704-RA, CylT005072-RA, CylT007145-RA, CylT007315-RA, CylT007468-RA, CylT000266-RA, CylT003196-RA, CylT005060-RA, CylT007301-RA, CylT013276-RA, CylT014183-RA, CylT021122-RA, CylT023581-RA, CylT025751-RA, CylT006016-RA

Subsystem: Pyruvate metabolism